Cardiolipin Biosynthesis CL(a-13:0/i-19:0/i-16:0/a-21:0)[rac] (SMP0524046)

Organism: Mus musculus
Category: Metabolite Pathway / Metabolic

Description:
Cardiolipin (CL) is an important component of the inner mitochondrial membrane where it constitutes about 20% of the total lipid composition. It is essential for the optimal function of numerous enzymes that are involved in mitochondrial energy metabolism (Wikipedia). Cardiolipin biosynthesis occurs mainly in the mitochondria, but there also exists an alternative synthesis route for CDP-diacylglycerol that takes place in the endoplasmic reticulum. This second route may supplement this pathway. All membrane-localized enzymes are coloured dark green in the image. First, dihydroxyacetone phosphate (or glycerone phosphate) from glycolysis is used by the cytosolic enzyme glycerol-3-phosphate dehydrogenase [NAD(+)] to synthesize sn-glycerol 3-phosphate. Second, the mitochondrial outer membrane enzyme glycerol-3-phosphate acyltransferase esterifies an acyl-group to the sn-1 position of sn-glycerol 3-phosphate to form 1-acyl-sn-glycerol 3-phosphate (lysophosphatidic acid or LPA). Third, the enzyme 1-acyl-sn-glycerol-3-phosphate acyltransferase converts LPA into phosphatidic acid (PA or 1,2-diacyl-sn-glycerol 3-phosphate) by esterifying an acyl-group to the sn-2 position of the glycerol backbone. PA is then transferred to the inner mitochondrial membrane to continue cardiolipin synthesis. Fourth, magnesium-dependent phosphatidate cytidylyltransferase catalyzes the conversion of PA into CDP-diacylglycerol. Fifth, CDP-diacylglycerol--glycerol-3-phosphate 3-phosphatidyltransferase synthesizes phosphatidylglycerophosphate (PGP). Sixth, phosphatidylglycerophosphatase and protein-tyrosine phosphatase dephosphorylates PGP to form phosphatidylglycerol (PG). Last, cardiolipin synthase catalyzes the synthesis of cardiolipin by transferring a phosphatidyl group from a second CDP-diacylglycerol to PG. It requires a divalent metal cation cofactor.

Reactions among these elements:
1. Dihydroxyacetone phosphate + NADH => Glycerol 3-phosphate + NAD; catalysed by Glycerol-3-phosphate dehydrogenase [NAD(+)], cytoplasmic (Gpd1)
2. Anteisotridecanoyl-CoA + Glycerol 3-phosphate => Coenzyme A + LysoPA(a-13:0/0:0); catalysed by Glycerol-3-phosphate acyltransferase
3. LysoPA(a-13:0/0:0) + Isononadecanoyl-CoA => PA(a-13:0/i-19:0) + Coenzyme A; catalysed by 1-Acyl-sn-glycerol-3-phosphate acyltransferase epsilon
4. Cytidine triphosphate + PA(a-13:0/i-19:0) => Pyrophosphate + CDP-DG(a-13:0/i-19:0); catalysed by Phosphatidate cytidylyltransferase 2
5. CDP-DG(a-13:0/i-19:0) + Glycerol 3-phosphate => PGP(a-13:0/i-19:0) + Cytidine monophosphate; catalysed by CDP-diacylglycerol--glycerol-3-phosphate 3-phosphatidyltransferase, mitochondrial

Proteins:
Glycerol-3-phosphate dehydrogenase [NAD(+)], cytoplasmic (Gpd1, P13707); Glycerol-3-phosphate dehydrogenase [NAD(+)], cytoplasmic (Gpd1, Q5DTS5); 1-Acyl-sn-glycerol-3-phosphate acyltransferase epsilon (Agpat5, Q9D1E8); 1-acyl-sn-glycerol-3-phosphate acyltransferase epsilon (Agpat5, Q8CGN6); Phosphatidate cytidylyltransferase 2 (Cds2, Q99L43); Phosphatidate cytidylyltransferase 2 (Cds2, Q6NSU1); CDP-diacylglycerol--glycerol-3-phosphate 3-phosphatidyltransferase, mitochondrial (Pgs1, Q8BHF7); CDP-diacylglycerol--glycerol-3-phosphate 3-phosphatidyltransferase, mitochondrial (Pgs1, Q8R4R7); Phosphatidylglycerophosphatase and protein-tyrosine phosphatase 1 (Ptpmt1, Q66GT5); Phosphatidylglycerophosphatase and protein-tyrosine phosphatase 1 (Ptpmt1, Q9D622); Glycerol-3-phosphate acyltransferase; Cardiolipin synthase

Genes in the diagram:
Gpam, Crls1

Metabolites:
Anteisotridecanoyl-CoA; CDP-DG(a-13:0/i-19:0); CDP-DG(i-16:0/a-21:0); Coenzyme A; Cytidine monophosphate; Cytidine triphosphate; Dihydroxyacetone phosphate; Glycerol 3-phosphate; Hydrogen Ion; Isononadecanoyl-CoA; LysoPA(a-13:0/0:0); NAD; NADH; PA(a-13:0/i-19:0); PG(16:0/16:0); PGP(a-13:0/i-19:0); Phosphate; Pyrophosphate; Water

References:
PMID 3027100, PMID 3755721, PMID 3015943, PMID 1721057, PMID 16682971, PMID 16141072